One subsystem of Photorhabdus_luminescens_subsp._laumondii_TTO1_SEED_model (yw595/SEED), a genome-scale metabolic model of Photorhabdus laumondii subsp. laumondii TTO1: 4 reactions and 4 genes.

reaction | equation | compartment | EC | gene rule | PMID
N-Formimino-L-glutamate formiminohydrolase | L-Glutamate + Formamide -> H2O + N-Formimino-L-glutamate | cytosol | 3.5.3.8 | peg.3049 | -
4-imidazolone-5-propanoate amidohydrolase | H2O + 4-Imidazolone-5-propanoate -> N-Formimino-L-glutamate | cytosol | 3.5.2.7 | peg.3050 | -
4,5-Dihydro-4-oxo-5-imidazolepropanoate hydro-lyase | 4-Imidazolone-5-propanoate <-> H2O + Urocanate | cytosol | 4.2.1.49 | peg.3046 | -
L-Histidine ammonia-lyase | L-Histidine -> NH3 + Urocanate | cytosol | 4.3.1.3 | peg.3045 | -

Genes: peg.3049, peg.3050, peg.3046, peg.3045

Subsystem: Histidine Degradation